One subsystem of Model Exported from COBRA Toolbox (hongzhonglu/yeast_GEM_multi_omics_analysis), a genome-scale metabolic model of Saccharomyces cerevisiae S288C: 6 reactions and 7 genes.

1. chitin synthase
   UDP-N-acetyl-alpha-D-glucosamine → chitin + H+ + UDP  (cytoplasm)
   Genes: CHS3 or CHS2 or CHS1

2. phosphoacetylglucosamine mutase
   N-acetyl-D-glucosamine 6-phosphate ⇌ N-acetyl-alpha-D-glucosamine 1-phosphate  (cytoplasm)
   Genes: PCM1

3. phosphoglucosamine mutase
   alpha-D-glucosamine 1-phosphate ⇌ alpha-D-glucosamine 6-phosphate  (cytoplasm)
   Genes: PCM1

4. glucosamine-6-phosphate deaminase
   alpha-D-glucosamine 6-phosphate + H2O → ammonium + D-fructose 6-phosphate  (cytoplasm)

5. NADH:ferricytochrome-b5 oxidoreductase
   NADH + 2 Ferricytochrome b5 ⇌ H+ + NAD + 2 Ferrocytochrome b5  (cytoplasm)
   Genes: CBR1 or PGA3
   Note: added after new annotation (PR #142)

6. NADH-cytochrome b5 reductase 1 (EC 1.6.2.2) (Microsomal cytochrome b reductase) (P35)
   NADH + 2 Ferricytochrome b5 ⇌ H+ + NAD + 2 Ferrocytochrome b5  (cytoplasm)
   Genes: CBR1 or MCR1 or PGA3
   Note: added after new annotation (PR #142)

Genes: CHS3, CHS2, CHS1, PCM1, CBR1, PGA3, MCR1

Subsystem: Amino sugar and nucleotide sugar metabolism